Path2Models BMID000000140955: Tyrosine metabolism
Organism: Leptotrichia buccalis (strain ATCC 14201 / DSM 1135 / JCM 12969 / NCTC 10249)
6 reactions and 6 genes.
The model assigns no subsystems; reactions are grouped by the KEGG pathway of their KEGG reaction, so a group may be only a fragment of its pathway. Arrows are two-way because the pipeline did not curate directions.

- 2-oxoglutarate + L-tyrosine zwitterion ⇌ 3-(4-hydroxyphenyl)pyruvate + L-glutamate in the intracellular. L-tyrosine:2-oxoglutarate aminotransferase (EC 2.6.1.1, 2.6.1.5, 2.6.1.57, 2.6.1.9), encoded by Lebu_1146 or Lebu_1235. KEGG R00734.
- H(+) + H2O + dioxygen + L-tyrosine zwitterion ⇌ H(+) + NH4(+) + 3-(4-hydroxyphenyl)pyruvate + hydrogen peroxide in the intracellular. L-Tyrosine:oxygen oxidoreductase (deaminating) (EC 1.4.3.2), encoded by Lebu_1146 or Lebu_1235. KEGG R00729.
- pyruvate + L-tyrosine zwitterion ⇌ 3-(4-hydroxyphenyl)pyruvate + L-alanine zwitterion in the intracellular. L-tyrosine:pyruvate aminotransferase (EC 2.6.1.58), encoded by Lebu_1146 or Lebu_1235. KEGG R09254.
- H(+) + S-adenosyl-L-homocysteine + Hordenine ⇌ S-adenosyl-L-methionine + N-methyltyraminium in the intracellular. R03943 (EC 2.1.1.-), encoded by Lebu_1565. KEGG R03943.
- 3,4-dihydroxyphenylethyleneglycol + NAD(+) ⇌ H(+) + NADH(2-) + 3,4-dihydroxymandelaldehyde in the intracellular. 3,4-dihydroxyphenylethyleneglycol:NAD+ oxidoreductase (EC 1.1.1.1), encoded by Lebu_0601 or Lebu_2076 or MetaCyc_GHCR_2121_MONOMER. KEGG R04880.
- H(+) + NADH(2-) + (4-hydroxyphenyl)acetaldehyde ⇌ 2-(4-hydroxyphenyl)ethanol + NAD(+) in the intracellular. 4-Hydroxyphenylethanol:NAD+ oxidoreductase (EC 1.1.1.1, 1.1.1.90), encoded by MetaCyc_GHCR_2121_MONOMER. KEGG R04304.

Genes: Lebu_0601, Lebu_2076, MetaCyc_GHCR_2121_MONOMER, Lebu_1146, Lebu_1235, Lebu_1565